One subsystem of R_gnavus (DriesClose/Validation-PaRMMoSaHN), a genome-scale metabolic model of an organism or community that the file does not name: 45 reactions and 4 genes.

reaction | equation | compartment | EC | gene rule | PMID
2,5-dioxopentanoate:NADP+ 5-oxidoreductase | H2O + NADP + 2,5-Dioxopentanoate ⇌ 2 H+ + 2-Oxoglutarate + NADPH | cytosol | 1.2.1.3, 1.1.1.70 | BPNJPA_14555 | -
L-Tryptophan decarboxy-lyase | H+ + L-Tryptophan → CO2 + Tryptamine | cytosol | 4.1.1.105 | BPNJPA_01635 | -
Tryptamine:oxygen oxidoreductase(deaminating)(flavin-containing) | H2O + O2 + Tryptamine → H2O2 + NH3 + Indoleacetaldehyde | cytosol | 1.4.3.4, 1.4.3.9 | BPNJPA_01110 | -
Indole-3-acetaldehyde:NAD+ oxidoreductase | H2O + NAD + Indoleacetaldehyde ⇌ 2 H+ + NADH + Indoleacetate | cytosol | 1.2.1.3, 1.1.1.70 | BPNJPA_14555 | -
indole-3-ethanol:NADP+ oxidoreductase | NADP + Tryptophol ⇌ H+ + NADPH + Indoleacetaldehyde | cytosol | 1.1.1.2 | BPNJPA_10250 | -
Acetaldehyde:NAD+ oxidoreductase | H2O + NAD + Acetaldehyde → 2 H+ + NADH + Acetate | cytosol | 1.2.1.3, 1.1.1.70 | BPNJPA_14555 | -
3-aminopropanal:NAD+ oxidoreductase | 2 H+ + NADH + beta-Alanine ⇌ H2O + NAD + 3-Aminopropanal | cytosol | 1.2.1.3, 1.1.1.70 | BPNJPA_14555 | -
D-Glyceraldehyde:NAD+ oxidoreductase | H2O + NAD + D-Glyceraldehyde → 2 H+ + NADH + Glycerate | cytosol | 1.2.1.3, 1.1.1.70 | BPNJPA_14555 | -
4-Aminobutyraldehyde:NAD+ oxidoreductase | H2O + NADP + 4-Aminobutanal → 2 H+ + NADPH + GABA | cytosol | 1.2.1.3, 1.1.1.70 | BPNJPA_14555 | -
Tyramine:oxygen oxidoreductase(deaminating)(flavin-containing) | H2O + O2 + Tyramine → H2O2 + NH3 + 4-Hydroxyphenylacetaldehyde | cytosol | 1.4.3.4, 1.4.3.9 | BPNJPA_01110 | -
Aminoacetone:oxygen oxidoreductase(deaminating)(flavin-containing) | H2O + O2 + Aminoacetone → H2O2 + NH3 + 2-Oxopropanal | cytosol | 1.4.3.4, 1.4.3.9 | BPNJPA_01110 | -
ALDEHYDE DEHYDROGENASE | H2O + NAD + 2-Oxopropanal → 2 H+ + Pyruvate + NADH | cytosol | 1.2.1.3, 1.1.1.70 | BPNJPA_14555 | -
4-[(1R)-2-Amino-1-hydroxyethyl]-1,2-benzenediol:oxygen oxidoreductase(deaminating)(flavin-containing) | H2O + O2 + Arterenol → H2O2 + NH3 + 3,4-Dihydroxymandelaldehyde | cytosol | 1.4.3.4, 1.4.3.9 | BPNJPA_01110 | -
3,4-Dihydroxymandelaldehyde:NAD+ oxidoreductase | H2O + NAD + 3,4-Dihydroxymandelaldehyde ⇌ 2 H+ + NADH + Dihydroxymandelic acid | cytosol | 1.2.1.3, 1.1.1.70 | BPNJPA_14555 | -
4-aminobutanal:NAD+ 1-oxidoreductase | H2O + NAD + 4-Aminobutanal → 2 H+ + NADH + GABA | cytosol | 1.2.1.3, 1.1.1.70 | BPNJPA_14555 | -
Phenethylamine:oxygen oxidoreductase (deaminating) | H2O + O2 + Phenethylamine → H2O2 + NH3 + alpha-Tolualdehyde | cytosol | 1.4.3.4, 1.4.3.9 | BPNJPA_01110 | -
5-Hydroxytryptamine:oxygen oxidoreductase(deaminating)(flavin-containing) | H2O + O2 + Serotonin → H2O2 + NH3 + 5-Hydroxyindoleacetaldehyde | cytosol | 1.4.3.4, 1.4.3.9 | BPNJPA_01110 | -
5-Hydroxyindoleacetaldehyde:NAD+ oxidoreductase | H2O + NAD + 5-Hydroxyindoleacetaldehyde ⇌ 2 H+ + NADH + 5-Hydroxyindoleacetate | cytosol | 1.2.1.3, 1.1.1.70 | BPNJPA_14555 | -
4-[(1R)-1-Hydroxy-2-(methylamino)ethyl]-1,2-benzenediol:oxygen oxidoreductase(deaminating)(flavin-containing) | H2O + O2 + L-Adrenaline → H2O2 + Methanamine + 3,4-Dihydroxymandelaldehyde | cytosol | 1.4.3.4, 1.4.3.9 | BPNJPA_01110 | -
2-Propyn-1-al:NAD+ oxidoreductase | H2O + NAD + 2-Propyn-1-al ⇌ 2 H+ + NADH + Propynoate | cytosol | 1.2.1.3, 1.1.1.70 | BPNJPA_14555 | -
D-Glucuronolactone:NAD+ oxidoreductase | 2 H2O + NAD + Glucurone → 3 H+ + NADH + D-Glucarate | cytosol | 1.2.1.3, 1.1.1.70 | BPNJPA_14555 | -
4-Trimethylammoniobutanal:NAD+ 1-oxidoreductase | H2O + NAD + 4-Trimethylammoniobutanal ⇌ 2 H+ + NADH + gamma-butyrobetaine | cytosol | 1.2.1.3, 1.1.1.70 | BPNJPA_14555 | -
(S)-Methylmalonate semialdehyde:NAD+ oxidoreductase | H2O + NAD + 3-Oxo-2-methylpropanoate ⇌ 2 H+ + NADH + Methylmalonate | cytosol | 1.2.1.3, 1.1.1.70 | BPNJPA_14555 | -
N-Acetylputrescine:oxygen oxidoreductase(deaminating)(flavin-containing) | H2O + O2 + N-Acetylputrescine → H2O2 + NH3 + N4-Acetylaminobutanal | cytosol | 1.4.3.4, 1.4.3.9 | BPNJPA_01110 | -
N4-Acetylaminobutanal:NAD+ oxidoreductase | H2O + NAD + N4-Acetylaminobutanal ⇌ 2 H+ + NADH + 4-Acetamidobutanoate | cytosol | 1.2.1.3, 1.1.1.70 | BPNJPA_14555 | -
Imidazole acetaldehyde:NAD+ oxidoreductase | H2O + NAD + Imidazole acetaldehyde ⇌ 2 H+ + NADH + 4-Imidazoleacetate | cytosol | 1.2.1.3, 1.1.1.70 | BPNJPA_14555 | -
4-(2-Aminoethyl)-1,2-benzenediol:oxygen oxidoreductase(deaminating)(flavin-containing) | H2O + O2 + Dopamine → H2O2 + NH3 + Protocatechuatealdehyde | cytosol | 1.4.3.4, 1.4.3.9 | BPNJPA_01110 | -
3,4-Dihydroxyphenylacetaldehyde:NAD+ oxidoreductase | H2O + NAD + Protocatechuatealdehyde ⇌ 2 H+ + NADH + Homoprotocatechuate | cytosol | 1.2.1.3, 1.1.1.70 | BPNJPA_14555 | -
3alpha,7alpha-Dihydroxy-5beta-cholestan-26-al:NAD+ oxidoreductase | H2O + NAD + 3alpha,7alpha-Dihydroxy-5beta-cholestan-26-al ⇌ 2 H+ + NADH + 3alpha,7alpha-Dihydroxy-5beta-cholestanate | cytosol | 1.2.1.3, 1.1.1.70 | BPNJPA_14555 | -
N-Methylhistamine:oxygen oxidoreductase (deaminating) (copper-containing) | H2O + O2 + 3-Methylhistamine → H2O2 + NH3 + Methylimidazoleacetaldehyde | cytosol | 1.4.3.4, 1.4.3.9 | BPNJPA_01110 | -
3-Methoxytyramine:oxygen oxidoreductase (deaminating) (copper-containing) | H2O + O2 + 3-Methoxytyramine → H2O2 + NH3 + 3-Methoxy-4-hydroxyphenylacetaldehyde | cytosol | 1.4.3.4, 1.4.3.9 | BPNJPA_01110 | -
L-Normetanephrine:oxygen oxidoreductase (deaminating) (copper-containing) | H2O + O2 + L-Normetanephrine → H2O2 + NH3 + 3-Methoxy-4-hydroxyphenylglycolaldehyde | cytosol | 1.4.3.4, 1.4.3.9 | BPNJPA_01110 | -
3-Methoxy-4-hydroxyphenylglycolaldehyde:NAD+ oxidoreductase | H2O + NAD + 3-Methoxy-4-hydroxyphenylglycolaldehyde ⇌ 2 H+ + NADH + Vanillylmandelic acid | cytosol | 1.2.1.3, 1.1.1.70 | BPNJPA_14555 | -
L-Metanephrine:oxygen oxidoreductase (deaminating) (flavin-containing) | H2O + O2 + L-Metanephrine → H2O2 + Methanamine + 3-Methoxy-4-hydroxyphenylglycolaldehyde | cytosol | 1.4.3.4, 1.4.3.9 | BPNJPA_01110 | -
3-Hydroxykynurenamine:oxygen oxidoreductase(deaminating)(flavin-containing) | O2 + 3-Hydroxykynurenamine → H2O2 + NH3 + Quinoline-4,8-diol | cytosol | 1.4.3.4, 1.4.3.9 | BPNJPA_01110 | -
5-Hydroxykynurenamine:oxygen oxidoreductase(deaminating)(flavin-containing) | O2 + 5-Hydroxykynurenamine → H2O2 + NH3 + Quinoline-4,6-diol | cytosol | 1.4.3.4, 1.4.3.9 | BPNJPA_01110 | -
Chloroacetaldehyde:NAD+ oxidoreductase | H2O + NAD + 2-Chloroethanal ⇌ 2 H+ + NADH + Chloroacetic acid | cytosol | 1.2.1.3, 1.1.1.70 | BPNJPA_14555 | -
Aldehyde:NAD+ oxidoreductase | H2O + NAD + Perillaldehyde ⇌ 2 H+ + NADH + Perillic acid | cytosol | 1.2.1.3, 1.1.1.70 | BPNJPA_14555 | -
1-octanal dehydrogenase (NAD+) | H2O + NAD + octanal ⇌ 2 H+ + NADH + octanoate | cytosol | 1.2.1.3, 1.1.1.70 | BPNJPA_14555 | -
fatty aldehyde dehydrogenase | H2O + NAD + 1-Octanal ⇌ 2 H+ + NADH + octanoate | cytosol | 1.2.1.3, 1.1.1.70 | BPNJPA_14555 | -
didemethylcitalopram:oxygen oxidoreductase(deaminating)(flavin-containing) | H2O + O2 + Didemethylcitalopram → H2O2 + NH3 + Citalopram aldehyde | cytosol | 1.4.3.4, 1.4.3.9 | BPNJPA_01110 | -
Citalopram:oxygen oxidoreductase(deaminating)(flavin-containing) | H2O + O2 + Citalopram → H2O2 + Citalopram aldehyde + (CH3)2NH | cytosol | 1.4.3.4, 1.4.3.9 | BPNJPA_01110 | -
Demethylcitalopram:oxygen oxidoreductase(deaminating)(flavin-containing) | H2O + O2 + Demethylcitalopram → H2O2 + Methanamine + Citalopram aldehyde | cytosol | 1.4.3.4, 1.4.3.9 | BPNJPA_01110 | -
aldehyde dehydrogenase, putative / antiquitin, putative | H2O + NADP + Acetaldehyde → 2 H+ + NADPH + Acetate | cytosol | 1.2.1.3, 1.1.1.70 | BPNJPA_14555 | -
3-Butyn-1-al:NAD+ oxidoreductase | H2O + NAD + 3-Butyn-1-al ⇌ 2 H+ + NADH + 3-Butynoate | cytosol | 1.2.1.3, 1.1.1.70 | BPNJPA_14555 | -

Genes: BPNJPA_14555, BPNJPA_01635, BPNJPA_01110, BPNJPA_10250

Subsystem: L-tryptophan degradation X (mammalian, via tryptamine)